Path2Models BMID000000140612: Aminobenzoate degradation
Organism: Rhodobacter sphaeroides (strain ATCC 17023 / 2.4.1 / NCIB 8253 / DSM 158)
10 reactions and 15 genes.
The model assigns no subsystems; reactions are grouped by the KEGG pathway of their KEGG reaction, so a group may be only a fragment of its pathway. Arrows are two-way because the pipeline did not curate directions.

1. (S)-3-Hydroxybutanoyl-CoA hydro-lyase (MNXR1863_i), EC 4.2.1.-, 4.2.1.116, 4.2.1.17, 4.2.1.55
   H2O + crotonoyl-CoA(4-) <=> (S)-3-hydroxybutanoyl-CoA(4-)  (intracellular)
   Genes: RSP_2196 or RSP_1340 or MetaCyc_GJAS_3127_MONOMER or MetaCyc_GJAS_2935_MONOMER
   KEGG R03026

2. R07833 (MNXR60528_i), EC 2.3.1.-
   CoA + 3-hydroxy-5- oxohexanoyl-CoA <=> acetyl-CoA(4-) + (S)-3-hydroxybutanoyl-CoA(4-)  (intracellular)
   Genes: RSP_7377
   KEGG R07833

3. Parathion,reduced-flavoprotein:oxygen oxidoreductase (MNXR59817_i), EC 1.14.14.1
   H2O + an oxidized flavoprotein + paraoxon + sulfur <=> a reduced flavoprotein + parathion + dioxygen  (intracellular)
   Genes: RSP_1946
   KEGG R05259

4. R06851 (MNXR16938_i), EC 1.14.13.-
   H2O + NADP(+) + benzene-1,2,4-triol <=> H(+) + hydroquinone + dioxygen + NADPH  (intracellular)
   Genes: RSP_2607
   KEGG R06851

5. Anthranilate,NADH:oxygen oxidoreductase (1,2-hydroxylating, deaminating, decarboxylating) (MNXR6101_i), EC 1.14.12.1
   3 H(+) + NADH(2-) + anthranilate + dioxygen <=> CO(2) + NH4(+) + catechol + NAD(+)  (intracellular)
   Genes: RSP_0900
   KEGG R00823

6. Anthranilate,NADPH:oxygen oxidoreductase (1,2-hydroxylating, deaminating, decarboxylating) (MNXR5836_i), EC 1.14.12.1
   3 H(+) + anthranilate + dioxygen + NADPH <=> CO(2) + NH4(+) + catechol + NADP(+)  (intracellular)
   Genes: RSP_0900
   KEGG R00825

7. Nitrile aminohydrolase (MNXR9872_i), EC 3.5.5.1, 3.5.5.5, 3.5.5.7
   2 H2O + benzonitrile <=> NH4(+) + benzoate  (intracellular)
   Genes: RSP_3399
   KEGG R05591

8. Acylamide aminohydrolase (MNXR9831_i), EC 3.5.1.13, 3.5.1.4, 3.5.5.1
   H2O + benzamide <=> NH4(+) + benzoate  (intracellular)
   Genes: RSP_3253 or RSP_3526
   KEGG R05590

9. R05420 (MNXR59847_i), EC 3.1.1.-, 3.1.1.92
   H2O + 4-sulfomuconolactone <=> H(+) + maleylacetate + HSO(3)(-)  (intracellular)
   Genes: RSP_3675
   KEGG R05420

10. mandelate racemase (MNXR6778_i), EC 5.1.2.2
   (S)-mandelate <=> (R)-mandelate  (intracellular)
   Genes: MetaCyc_GJAS_3992_MONOMER or MetaCyc_GJAS_3513_MONOMER or MetaCyc_GJAS_360_MONOMER
   KEGG R03791

Genes: RSP_2196, RSP_1340, MetaCyc_GJAS_3127_MONOMER, MetaCyc_GJAS_2935_MONOMER, RSP_2607, RSP_1946, RSP_0900, RSP_3399, RSP_3253, RSP_3526, RSP_7377, RSP_3675, MetaCyc_GJAS_3992_MONOMER, MetaCyc_GJAS_3513_MONOMER, MetaCyc_GJAS_360_MONOMER